flavin biosynthesis III (fungi) in an organism or community that the file does not name
Subsystem of L_lactis_3A (DriesClose/Validation-PaRMMoSaHN), a genome-scale metabolic model of an organism or community that the file does not name. It holds 9 reactions and 5 genes.

reaction | equation | compartment | EC | gene rule | PMID
rxn00300_c0: GTP 7,8-8,9-dihydrolase (diphosphate-forming) | 3 H2O + GTP => PPi + 3 H+ + Formate + 2,5-Diamino-6-(5'-phosphoribosylamino)-4-pyrimidineone | cytosol | 3.5.4.25 | EABAIN_05610 | -
rxn02475_c0: 2,5-Diamino-6-hydroxy-4-(5-phosphoribosylamino)-pyrimidine 2-aminohydrolase | H2O + H+ + 2,5-Diamino-6-(5'-phosphoribosylamino)-4-pyrimidineone => NH3 + 5-Amino-6--5-phosphoribosylaminouracil | cytosol | 3.5.4.26 | EABAIN_05600 | -
rxn05040_c0: D-ribulose 5-phosphate formate-lyase (L-3,4-dihydroxybutan-2-one 4-phosphate-forming) | D-Ribulose5-phosphate => H+ + Formate + 3-4-dihydroxy-2-butanone4-phosphate | cytosol | 4.1.99.12 | EABAIN_05610 | -
rxn03080_c0: 5-amino-6-(D-ribitylamino)uracil butanedionetransferase | 4--1-D-Ribitylamino-5-aminouracil + 3-4-dihydroxy-2-butanone4-phosphate <=> 2 H2O + Phosphate + H+ + 6-7-Dimethyl-8--1-D-ribityllumazine | cytosol | 2.5.1.78 | EABAIN_05615 | -
rxn00048_c0: 6,7-Dimethyl-8-(1-D-ribityl)lumazine:6,7-dimethyl-8-(1-D-ribityl)lumazine 2,3-butanediyltransferase | H+ + 2 6-7-Dimethyl-8--1-D-ribityllumazine => Riboflavin + 4--1-D-Ribitylamino-5-aminouracil | cytosol | 2.5.1.9 | EABAIN_05605 | -
rxn00392_c0: ATP:riboflavin 5'-phosphotransferase | Riboflavin + ATP => H+ + ADP + FMN | cytosol | 2.7.1.26 | EABAIN_06015 | -
rxn00122_c0: ATP:FMN adenylyltransferase | ATP + FMN <=> PPi + FAD | cytosol | 2.7.7.2 | EABAIN_06015 | -
rxn10506_c0: 2,5-diamino-6-ribitylamino-4(3H)-pyrimidinone 5'-phosphate deaminase | H2O + H+ + 2,5-diamino-6-ribitylamino-4(3H)-pyrimidinone 5'-phosphate => NH3 + 5-Amino-6--5-phosphoribitylaminouracil | cytosol | 3.5.4.26 | EABAIN_05600 | -
rxn05039_c0: pyrimidine phosphatase | H2O + 5-Amino-6--5-phosphoribitylaminouracil => Phosphate + 4--1-D-Ribitylamino-5-aminouracil | cytosol | 3.1.3.104 | - | -